Pathway: Monobactam biosynthesis - Endosymbiont of Bathymodiolus septemdierum
KEGG pathway ebh00261
Organism: Endosymbiont of Bathymodiolus septemdierum (Prokaryotes > Bacteria > other Gammaproteobacteria > unclassified Gammaproteobacteria)
Projected from a reference pathway through KEGG orthologs, so not all of it need apply to this organism.
Class: Metabolism > Biosynthesis of other secondary metabolites

Monobactams are beta-lactam antibiotics containing a monocyclic beta-lactam nucleus, which is structurally different from penicillin and cephalosporin core structures with another fused ring. This diagram shows biosynthesis of nocardicin A, a naturally occurring monobactam, via the pentapeptide formed by condensation of L-4-hydroxyphenylglycine (L-pHPG), L-arginine and L-serine. Other naturally occurring monobactams are also shown but the biosynthetic pathway is not yet fully characterized. Sulfazecin and other 3-aminomonobactamic acid derivatives are derived from serine or threonine, and tabtoxinine-beta-lactam is a phytotoxin. Aztreonam, a synthetic monobactam originally isolated as SQ 26,180 from Chromobacterium violaceum, is the first clinically used monobactam.

Reactions:
* L-Aspartate => 4-Phospho-L-aspartate. ATP + L-Aspartate <=> ADP + 4-Phospho-L-aspartate (R00480, EC 2.7.2.4). Catalysed by aspartate kinase: lysC (BSEPE_0848).
* Sulfate => Adenylyl sulfate. ATP + Sulfate <=> Diphosphate + Adenylyl sulfate (R00529, EC 2.7.7.4). Catalysed by sulfate adenylyltransferase: met3 (BSEPE_0124).
* Pyruvate + L-Aspartate 4-semialdehyde => (2S,4S)-4-Hydroxy-2,3,4,5-tetrahydrodipicolinate. L-Aspartate 4-semialdehyde + Pyruvate <=> (2S,4S)-4-Hydroxy-2,3,4,5-tetrahydrodipicolinate + H2O (R10147, EC 4.3.3.7). Catalysed by 4-hydroxy-tetrahydrodipicolinate synthase: dapA (BSEPE_0401).
* (2S,4S)-4-Hydroxy-2,3,4,5-tetrahydrodipicolinate => 2,3,4,5-Tetrahydrodipicolinate. 2,3,4,5-Tetrahydrodipicolinate + NAD+ + H2O <=> (2S,4S)-4-Hydroxy-2,3,4,5-tetrahydrodipicolinate + NADH + H+ (R04198, EC 1.17.1.8). Catalysed by 4-hydroxy-tetrahydrodipicolinate reductase: dapB (BSEPE_1207).
* (2S,4S)-4-Hydroxy-2,3,4,5-tetrahydrodipicolinate => 2,3,4,5-Tetrahydrodipicolinate. 2,3,4,5-Tetrahydrodipicolinate + NADP+ + H2O <=> (2S,4S)-4-Hydroxy-2,3,4,5-tetrahydrodipicolinate + NADPH + H+ (R04199, EC 1.17.1.8). Catalysed by 4-hydroxy-tetrahydrodipicolinate reductase: dapB.

Other genes on the map:
* asd (BSEPE_0182): aspartate-semialdehyde dehydrogenase [K00133; EC 1.2.1.11]
